One subsystem of blankName (QuantitativeBiology/ai-hackathon-humangem), a genome-scale metabolic model of Homo sapiens: 16 reactions and 14 genes.

1. xylitol:NADP+ oxidoreductase, EC 1.1.1.21
   D-xylose + H+ + NADPH <=> NADP+ + xylitol  (cytosol)
   Genes: AKR1B1 or AKR1B10

2. xylitol:NAD oxidoreductase, EC 1.1.1.15
   NAD+ + xylitol => H+ + L-xylulose + NADH  (cytosol)
   Genes: PECR or MECR
   Evidence: PMID 13373783

3. Xylitol:NADP+ 4-oxidoreductase (L-xylulose-forming), EC 1.1.1.10
   H+ + L-xylulose + NADPH => NADP+ + xylitol  (cytosol)
   Genes: DCXR
   Evidence: PMID 28341, 4397414, 6821187

4. xylitol:NAD+ 2-oxidoreductase (D-xylulose-forming), EC 1.1.1.9
   NAD+ + xylitol => D-xylulose + H+ + NADH  (cytosol)
   Genes: SORD

5. ATP:D-xylulose 5-phosphotransferase, EC 2.7.1.17
   ADP + D-xylulose-5-phosphate + H+ <=> ATP + D-xylulose  (cytosol)
   Genes: XYLB

6. L-arabinitol:NAD+ 4-oxidoreductase (L-xylulose-forming)
   H+ + L-xylulose + NADH <=> L-arabitol + NAD+  (cytosol)

7. 3-Dehydro-L-gulonate carboxy-lyase
   3-dehydro-L-gulonate + H+ <=> CO2 + L-xylulose  (cytosol)

8. D-xylose:NADP+ 1-oxidoreductase, EC 1.1.1.179
   D-xylose + NADP+ => D-xylonolactone + H+ + NADPH  (cytosol)
   Genes: DHDH

9. L-Arabitol:NADP+ 1-oxidoreductase, EC 1.1.1.21, 1.1.1.2
   H+ + L-arabinose + NADPH => L-arabitol + NADP+  (cytosol)
   Genes: AKR7A2 or AKR1B1 or AKR1A1

10. L-gulonate:NADP+ 6-oxidoreductase
   glucuronate + H+ + NADPH <=> L-gulonate + NADP+  (endoplasmic reticulum)
   Genes: AKR1A1

11. L-Gulonate:NAD+ 3-oxidoreductase
   3-dehydro-L-gulonate + H+ + NADH <=> L-gulonate + NAD+  (cytosol)
   Genes: CRYL1

12. L-gulonate:NADP+ 6-oxidoreductase, EC 1.1.1.2
   glucuronate + H+ + NADPH <=> L-gulonate + NADP+  (cytosol)
   Genes: AKR1A1
   Evidence: PMID 1748675

13. ATP:D-ribulose 5-phosphotransferase
   ATP + D-ribulose => ADP + H+ + ribulose-5-phosphate  (cytosol)
   Genes: RBKS

14. MAR08727, EC 2.4.1.117
   H2O + UDP-glucuronate => D-glucuronate 1-phosphate + 2 H+ + UMP  (cytosol)
   Genes: ALG5

15. MAR08728
   D-glucuronate 1-phosphate + H2O => glucuronate + Pi  (cytosol)

16. UDP-glucuronate glucuronohydrolase, EC 4.1.1.35
   H2O + UDP-glucuronate => glucuronate + H+ + UDP  (cytosol)
   Genes: UXS1

Genes: DCXR, PECR, MECR, AKR1B1, AKR1B10, SORD, DHDH, XYLB, AKR7A2, AKR1A1, CRYL1, RBKS, ALG5, UXS1

Subsystem: Pentose and glucuronate interconversions